A KEGG organism pathway
Organism: Campylobacter showae (Prokaryotes > Bacteria > Campylobacterota > Campylobacter)
The steps and any description are KEGG's general ones. This genome's genes are matched to them by orthology.

Reaction sequence 1:
1) Acetyl-[acyl-carrier protein] + Malonyl-[acyl-carrier protein] => Acetoacetyl-[acp]. Acetyl-[acyl-carrier protein] + Malonyl-[acyl-carrier protein] <=> Acetoacetyl-[acp] + CO2 + Acyl-carrier protein (R04355, EC 2.3.1.179, 2.3.1.41). Catalysed by 3-oxoacyl-[acyl-carrier-protein] synthase I: CSHOW_1366; 3-oxoacyl-[acyl-carrier-protein] synthase II: CSHOW_1363, fabF (CSHOW_1642).
2) Acetoacetyl-[acp] => (3R)-3-Hydroxybutanoyl-[acyl-carrier protein]. (3R)-3-Hydroxybutanoyl-[acyl-carrier protein] + NADP+ <=> Acetoacetyl-[acp] + NADPH + H+ (R04533, EC 1.1.1.100). Catalysed by 3-oxoacyl-[acyl-carrier protein] reductase: CSHOW_1364, fabG (CSHOW_1644).
3) (3R)-3-Hydroxybutanoyl-[acyl-carrier protein] => But-2-enoyl-[acyl-carrier protein]. (3R)-3-Hydroxybutanoyl-[acyl-carrier protein] <=> But-2-enoyl-[acyl-carrier protein] + H2O (R04428, EC 4.2.1.59). Catalysed by 3-hydroxyacyl-[acyl-carrier-protein] dehydratase: fabZ (CSHOW_0229).
4) But-2-enoyl-[acyl-carrier protein] => Butyryl-[acp]. Butyryl-[acp] + NAD+ <=> But-2-enoyl-[acyl-carrier protein] + NADH + H+ (R04429, EC 1.3.1.9). Catalysed by enoyl-[acyl-carrier protein] reductase I: fabI (CSHOW_1589). Alternatively: Butyryl-[acp] + NADP+ <=> But-2-enoyl-[acyl-carrier protein] + NADPH + H+ (R04430, EC 1.3.1.10). Catalysed by enoyl-[acyl-carrier protein] reductase I: fabI.
5) Butyryl-[acp] + Malonyl-[acyl-carrier protein] => 3-Oxohexanoyl-[acp]. Butyryl-[acp] + Malonyl-[acyl-carrier protein] <=> 3-Oxohexanoyl-[acp] + CO2 + Acyl-carrier protein (R04952, EC 2.3.1.179, 2.3.1.41). Catalysed by 3-oxoacyl-[acyl-carrier-protein] synthase I: CSHOW_1366; 3-oxoacyl-[acyl-carrier-protein] synthase II: CSHOW_1363, fabF.
6) 3-Oxohexanoyl-[acp] => (3R)-3-Hydroxyhexanoyl-[acyl-carrier protein]. (3R)-3-Hydroxyhexanoyl-[acyl-carrier protein] + NADP+ <=> 3-Oxohexanoyl-[acp] + NADPH + H+ (R04953, EC 1.1.1.100). Catalysed by 3-oxoacyl-[acyl-carrier protein] reductase: CSHOW_1364, fabG.
7) (3R)-3-Hydroxyhexanoyl-[acyl-carrier protein] => trans-Hex-2-enoyl-[acp]. (3R)-3-Hydroxyhexanoyl-[acyl-carrier protein] <=> trans-Hex-2-enoyl-[acp] + H2O (R04954, EC 4.2.1.59). Catalysed by 3-hydroxyacyl-[acyl-carrier-protein] dehydratase: fabZ.
8) trans-Hex-2-enoyl-[acp] => Hexanoyl-[acp]. Hexanoyl-[acp] + NAD+ <=> trans-Hex-2-enoyl-[acp] + NADH + H+ (R04955, EC 1.3.1.9). Catalysed by enoyl-[acyl-carrier protein] reductase I: fabI. Alternatively: Hexanoyl-[acp] + NADP+ <=> trans-Hex-2-enoyl-[acp] + NADPH + H+ (R04956, EC 1.3.1.10). Catalysed by enoyl-[acyl-carrier protein] reductase I: fabI.
9) Hexanoyl-[acp] + Malonyl-[acyl-carrier protein] => 3-Oxooctanoyl-[acp]. Hexanoyl-[acp] + Malonyl-[acyl-carrier protein] <=> 3-Oxooctanoyl-[acp] + CO2 + Acyl-carrier protein (R04957, EC 2.3.1.179, 2.3.1.41). Catalysed by 3-oxoacyl-[acyl-carrier-protein] synthase I: CSHOW_1366; 3-oxoacyl-[acyl-carrier-protein] synthase II: CSHOW_1363, fabF.
10) 3-Oxooctanoyl-[acp] => (3R)-3-Hydroxyoctanoyl-[acyl-carrier protein]. (3R)-3-Hydroxyoctanoyl-[acyl-carrier protein] + NADP+ <=> 3-Oxooctanoyl-[acp] + NADPH + H+ (R04536, EC 1.1.1.100). Catalysed by 3-oxoacyl-[acyl-carrier protein] reductase: CSHOW_1364, fabG.
11) (3R)-3-Hydroxyoctanoyl-[acyl-carrier protein] => trans-Oct-2-enoyl-[acp]. (3R)-3-Hydroxyoctanoyl-[acyl-carrier protein] <=> trans-Oct-2-enoyl-[acp] + H2O (R04537, EC 4.2.1.59). Catalysed by 3-hydroxyacyl-[acyl-carrier-protein] dehydratase: fabZ.
12) trans-Oct-2-enoyl-[acp] => Octanoyl-[acp]. Octanoyl-[acp] + NAD+ <=> trans-Oct-2-enoyl-[acp] + NADH + H+ (R04958, EC 1.3.1.9). Catalysed by enoyl-[acyl-carrier protein] reductase I: fabI. Alternatively: Octanoyl-[acp] + NADP+ <=> trans-Oct-2-enoyl-[acp] + NADPH + H+ (R04959, EC 1.3.1.10). Catalysed by enoyl-[acyl-carrier protein] reductase I: fabI.
13) Octanoyl-[acp] + Malonyl-[acyl-carrier protein] => 3-Oxodecanoyl-[acp]. Octanoyl-[acp] + Malonyl-[acyl-carrier protein] <=> 3-Oxodecanoyl-[acp] + CO2 + Acyl-carrier protein (R04960, EC 2.3.1.179, 2.3.1.41). Catalysed by 3-oxoacyl-[acyl-carrier-protein] synthase I: CSHOW_1366; 3-oxoacyl-[acyl-carrier-protein] synthase II: CSHOW_1363, fabF.
14) 3-Oxodecanoyl-[acp] => (3R)-3-Hydroxydecanoyl-[acyl-carrier protein]. (3R)-3-Hydroxydecanoyl-[acyl-carrier protein] + NADP+ <=> 3-Oxodecanoyl-[acp] + NADPH (R04534, EC 1.1.1.100). Catalysed by 3-oxoacyl-[acyl-carrier protein] reductase: CSHOW_1364, fabG.
15) (3R)-3-Hydroxydecanoyl-[acyl-carrier protein] => trans-Dec-2-enoyl-[acp]. (3R)-3-Hydroxydecanoyl-[acyl-carrier protein] <=> trans-Dec-2-enoyl-[acp] + H2O (R04535, EC 4.2.1.59). Catalysed by 3-hydroxyacyl-[acyl-carrier-protein] dehydratase: fabZ.
16) trans-Dec-2-enoyl-[acp] => Decanoyl-[acp]. Decanoyl-[acp] + NAD+ <=> trans-Dec-2-enoyl-[acp] + NADH + H+ (R04961, EC 1.3.1.9). Catalysed by enoyl-[acyl-carrier protein] reductase I: fabI. Alternatively: Decanoyl-[acp] + NADP+ <=> trans-Dec-2-enoyl-[acp] + NADPH + H+ (R04962, EC 1.3.1.10). Catalysed by enoyl-[acyl-carrier protein] reductase I: fabI.
17) Decanoyl-[acp] + Malonyl-[acyl-carrier protein] => 3-Oxododecanoyl-[acp]. Decanoyl-[acp] + Malonyl-[acyl-carrier protein] <=> 3-Oxododecanoyl-[acp] + CO2 + Acyl-carrier protein (R04963, EC 2.3.1.179, 2.3.1.41). Catalysed by 3-oxoacyl-[acyl-carrier-protein] synthase I: CSHOW_1366; 3-oxoacyl-[acyl-carrier-protein] synthase II: CSHOW_1363, fabF.
18) 3-Oxododecanoyl-[acp] => (3R)-3-Hydroxydodecanoyl-[acyl-carrier protein]. (3R)-3-Hydroxydodecanoyl-[acyl-carrier protein] + NADP+ <=> 3-Oxododecanoyl-[acp] + NADPH + H+ (R04964, EC 1.1.1.100). Catalysed by 3-oxoacyl-[acyl-carrier protein] reductase: CSHOW_1364, fabG.
19) (3R)-3-Hydroxydodecanoyl-[acyl-carrier protein] => trans-Dodec-2-enoyl-[acp]. (3R)-3-Hydroxydodecanoyl-[acyl-carrier protein] <=> trans-Dodec-2-enoyl-[acp] + H2O (R04965, EC 4.2.1.59). Catalysed by 3-hydroxyacyl-[acyl-carrier-protein] dehydratase: fabZ.
20) trans-Dodec-2-enoyl-[acp] => Dodecanoyl-[acyl-carrier protein]. Dodecanoyl-[acyl-carrier protein] + NAD+ <=> trans-Dodec-2-enoyl-[acp] + NADH + H+ (R04724, EC 1.3.1.9). Catalysed by enoyl-[acyl-carrier protein] reductase I: fabI. Alternatively: Dodecanoyl-[acyl-carrier protein] + NADP+ <=> trans-Dodec-2-enoyl-[acp] + NADPH + H+ (R04725, EC 1.3.1.10). Catalysed by enoyl-[acyl-carrier protein] reductase I: fabI.
21) Dodecanoyl-[acyl-carrier protein] + Malonyl-[acyl-carrier protein] => 3-Oxotetradecanoyl-[acp]. Dodecanoyl-[acyl-carrier protein] + Malonyl-[acyl-carrier protein] <=> 3-Oxotetradecanoyl-[acp] + CO2 + Acyl-carrier protein (R04726, EC 2.3.1.179, 2.3.1.41). Catalysed by 3-oxoacyl-[acyl-carrier-protein] synthase I: CSHOW_1366; 3-oxoacyl-[acyl-carrier-protein] synthase II: CSHOW_1363, fabF.
22) 3-Oxotetradecanoyl-[acp] => (3R)-3-Hydroxytetradecanoyl-[acyl-carrier protein]. (3R)-3-Hydroxytetradecanoyl-[acyl-carrier protein] + NADP+ <=> 3-Oxotetradecanoyl-[acp] + NADPH + H+ (R04566, EC 1.1.1.100). Catalysed by 3-oxoacyl-[acyl-carrier protein] reductase: CSHOW_1364, fabG.
23) (3R)-3-Hydroxytetradecanoyl-[acyl-carrier protein] => trans-Tetradec-2-enoyl-[acp]. (3R)-3-Hydroxytetradecanoyl-[acyl-carrier protein] <=> trans-Tetradec-2-enoyl-[acp] + H2O (R04568, EC 4.2.1.59). Catalysed by 3-hydroxyacyl-[acyl-carrier-protein] dehydratase: fabZ.
24) trans-Tetradec-2-enoyl-[acp] => Tetradecanoyl-[acp]. Tetradecanoyl-[acp] + NAD+ <=> trans-Tetradec-2-enoyl-[acp] + NADH + H+ (R04966, EC 1.3.1.9). Catalysed by enoyl-[acyl-carrier protein] reductase I: fabI. Alternatively: Tetradecanoyl-[acp] + NADP+ <=> trans-Tetradec-2-enoyl-[acp] + NADPH + H+ (R04967, EC 1.3.1.10). Catalysed by enoyl-[acyl-carrier protein] reductase I: fabI.
25) Tetradecanoyl-[acp] + Malonyl-[acyl-carrier protein] => 3-Oxohexadecanoyl-[acp]. Tetradecanoyl-[acp] + Malonyl-[acyl-carrier protein] <=> 3-Oxohexadecanoyl-[acp] + CO2 + Acyl-carrier protein (R04968, EC 2.3.1.179, 2.3.1.41). Catalysed by 3-oxoacyl-[acyl-carrier-protein] synthase I: CSHOW_1366; 3-oxoacyl-[acyl-carrier-protein] synthase II: CSHOW_1363, fabF.
26) 3-Oxohexadecanoyl-[acp] => (3R)-3-Hydroxypalmitoyl-[acyl-carrier protein]. (3R)-3-Hydroxypalmitoyl-[acyl-carrier protein] + NADP+ <=> 3-Oxohexadecanoyl-[acp] + NADPH + H+ (R04543, EC 1.1.1.100). Catalysed by 3-oxoacyl-[acyl-carrier protein] reductase: CSHOW_1364, fabG.
27) (3R)-3-Hydroxypalmitoyl-[acyl-carrier protein] => trans-Hexadec-2-enoyl-[acp]. (3R)-3-Hydroxypalmitoyl-[acyl-carrier protein] <=> trans-Hexadec-2-enoyl-[acp] + H2O (R04544, EC 4.2.1.59). Catalysed by 3-hydroxyacyl-[acyl-carrier-protein] dehydratase: fabZ.
28) trans-Hexadec-2-enoyl-[acp] => Hexadecanoyl-[acp]. Hexadecanoyl-[acp] + NAD+ <=> trans-Hexadec-2-enoyl-[acp] + NADH + H+ (R04969, EC 1.3.1.9). Catalysed by enoyl-[acyl-carrier protein] reductase I: fabI. Alternatively: Hexadecanoyl-[acp] + NADP+ <=> trans-Hexadec-2-enoyl-[acp] + NADPH + H+ (R04970, EC 1.3.1.10). Catalysed by enoyl-[acyl-carrier protein] reductase I: fabI.

Reaction sequence 2 (genes listed for only part of it):
1) Acetyl-CoA => Malonyl-CoA. ATP + Acetyl-CoA + HCO3- <=> ADP + Orthophosphate + Malonyl-CoA (R00742, EC 6.4.1.2). Catalysed by acetyl-CoA carboxylase, biotin carboxylase subunit: accC (CSHOW_1819); acetyl-CoA carboxylase carboxyl transferase subunit alpha: accA (CSHOW_1641); acetyl-CoA carboxylase carboxyl transferase subunit beta: accD (CSHOW_0377); acetyl-CoA carboxylase biotin carboxyl carrier protein: accB (CSHOW_1820).
2) Malonyl-CoA => Malonyl-[acyl-carrier protein]. Malonyl-CoA + Acyl-carrier protein <=> CoA + Malonyl-[acyl-carrier protein] (R01626, EC 2.3.1.39). Catalysed by [acyl-carrier-protein] S-malonyltransferase: fabD (CSHOW_0368).
3) From the substrate of step 1: Acetyl-CoA => Acetyl-[acyl-carrier protein]. Reaction R01624. No gene is listed for this step.
4) Acetyl-[acyl-carrier protein] + Malonyl-[acyl-carrier protein] => Acetoacetyl-[acp]. Reaction R04355 (CSHOW_1366, CSHOW_1363, fabF), as in step 1 of reaction sequence 1.
- Alternative to steps 3-4: Acetyl-CoA + Malonyl-[acyl-carrier protein] => Acetoacetyl-[acp]. Acetyl-CoA + Malonyl-[acyl-carrier protein] <=> Acetoacetyl-[acp] + CoA + CO2 (R10707, EC 2.3.1.180). Catalysed by 3-oxoacyl-[acyl-carrier-protein] synthase III: fabH (CSHOW_0288).

Further reactions:
- Hexadecanoic acid => Palmitoyl-CoA. ATP + Hexadecanoic acid + CoA <=> AMP + Palmitoyl-CoA + Diphosphate (R01280, EC 6.2.1.3). Catalysed by long-chain-fatty-acid---CoA ligase: CSHOW_0157.
- Hexadecanoyl-[acp] => 3-Oxostearoyl-[acp]. Hexadecanoyl-[acp] + Malonyl-[acyl-carrier protein] <=> 3-Oxostearoyl-[acp] + Acyl-carrier protein + CO2 (R07762, EC 2.3.1.179, 2.3.1.41). Catalysed by 3-oxoacyl-[acyl-carrier-protein] synthase I: CSHOW_1366; 3-oxoacyl-[acyl-carrier-protein] synthase II: CSHOW_1363, fabF.
- 3-Oxostearoyl-[acp] => (3R)-3-Hydroxyoctadecanoyl-[acyl-carrier protein]. 3-Oxostearoyl-[acp] + NADPH + H+ <=> (3R)-3-Hydroxyoctadecanoyl-[acyl-carrier protein] + NADP+ (R07763, EC 1.1.1.100). Catalysed by 3-oxoacyl-[acyl-carrier protein] reductase: CSHOW_1364, fabG.
- (3R)-3-Hydroxyoctadecanoyl-[acyl-carrier protein] => (2E)-Octadecenoyl-[acp]. (3R)-3-Hydroxyoctadecanoyl-[acyl-carrier protein] <=> (2E)-Octadecenoyl-[acp] + H2O (R07764, EC 2.3.1.-, 4.2.1.-). Catalysed by 3-hydroxyacyl-[acyl-carrier-protein] dehydratase: fabZ.
- (2E)-Octadecenoyl-[acp] => Octadecanoyl-[acyl-carrier protein]. (2E)-Octadecenoyl-[acp] + NADH + H+ <=> Octadecanoyl-[acyl-carrier protein] + NAD+ (R07765, EC 1.3.1.9). Catalysed by enoyl-[acyl-carrier protein] reductase I: fabI.

The pathway described above: Fatty acid metabolism - Campylobacter showae
KEGG pathway csho01212
Class: Pathway map

Modules complete in this genome:
- beta-Oxidation, acyl-CoA synthesis (M00086)
- Fatty acid biosynthesis, initiation (M00082)
- Fatty acid biosynthesis, elongation (M00083)
